One subsystem of EMBL GEMs Odoribacter splanchnicus DSM 20712 DSM 220712, a genome-scale metabolic model of Odoribacter splanchnicus DSM 20712 DSM 220712: 6 reactions and 6 genes.
The model file names no subsystems; reactions are grouped by the subsystem or pathway that their identifiers have in BiGG, VMH, KEGG or MetaCyc, so a group may be only a fragment of its pathway.

1. L-alanine dehydrogenase, EC 1.4.1.1
   L-Alanine + H2O + NAD+ -> H+ + NADH + Ammonium + Pyruvate  (cytosol)
   Genes: CKW01_RS03895

2. Carboxyspermidine dehydrogenase, EC 1.5.1.43
   L-Aspartate 4-semialdehyde + H+ + NADPH + Putrescine -> H2O + NADP+ + Carboxyspermidine  (cytosol)
   Genes: CKW01_RS08265

3. Carboxynorspermidine decarboxylase, EC 4.1.1.96
   H+ + Carboxyspermidine -> CO2 + Spermidine  (cytosol)
   Genes: nspC

4. Pyridoxal-5-phosphate synthase
   Glyceraldehyde 3-phosphate + L-Glutamine + Alpha-D-Ribose 5-phosphate -> L-Glutamate + H+ + 3 H2O + Phosphate + Pyridoxal 5'-phosphate  (cytosol)
   Genes: pdxT and pdxS

5. Ornithine transacetylase, EC 2.3.1.35
   N2-Acetyl-L-ornithine + L-Glutamate <-> N-Acetyl-L-glutamate + Ornithine  (cytosol)
   Genes: CKW01_RS02840

6. Phosphoserine:homoserine phosphotransferase
   L-Homoserine + O-Phospho-L-serine -> O-Phospho-L-homoserine + L-Serine  (cytosol)

Genes: CKW01_RS03895, nspC, CKW01_RS08265, CKW01_RS02840, pdxT, pdxS

Subsystem: Amino Acid Metabolism